1354.41 (emmamglass/PATHGENN): Glycolysis / Gluconeogenesis
Organism: Enterococcus hirae
25 reactions and 52 genes.
The model file names no subsystems; reactions are grouped by the subsystem or pathway that their identifiers have in BiGG, VMH, KEGG or MetaCyc, so a group may be only a fragment of its pathway.
The model names genes by KEGG entries, such as myl:C3E77_01360. These are probably homologs, not this organism's own genes.

1. ATP:alpha-D-glucose 6-phosphotransferase, EC 2.7.1.1, 2.7.1.2
   ALPHA-D-GLUCOSE + ATP ⇌ 6-O-phosphonato-alpha-D-glucopyranose + ADP + H+  (cytosol)
   Genes: myl:C3E77_01360 or ljo:LJ_0195 or ehr:EHR_10100 or phs:C2L64_03465 or rgu:A4W93_04245

2. RXN-6182, EC 5.3.1.9
   6-O-phosphonato-alpha-D-glucopyranose ⇌ 6-O-phosphonato-beta-D-fructofuranose  (cytosol)
   Genes: eri:EEI45_01100 or ehr:EHR_09755

3. 6-phosphofructokinase, EC 2.7.1.11
   ATP + 6-O-phosphonato-beta-D-fructofuranose ⇌ ADP + H+ + 1,6-di-O-phosphonato-beta-D-fructofuranose  (cytosol)
   Genes: ehr:EHR_14015

4. 1,6-Diphosphofructose aldolase, EC 4.1.2.13
   1,6-di-O-phosphonato-beta-D-fructofuranose ⇌ Glycerone-phosphate + Glyceraldehyde3-phosphate  (cytosol)
   Genes: ehr:EHR_04570 or eav:EH197_22630 or ehr:EHR_07870 or ehr:EHR_07910 or ehr:EHR_05280

5. Triosephosphate Isomerase, EC 5.3.1.1
   Glyceraldehyde3-phosphate ⇌ Glycerone-phosphate  (cytosol)
   Genes: ehr:EHR_05285 or ehr:EHR_08400

6. 3-phosphoglyceraldehyde dehydrogenase, EC 1.2.1.12, 1.2.1.59
   NAD + Glyceraldehyde3-phosphate + Phosphate ⇌ NADH + 1,3-Bisphospho-D-glycerate + H+  (cytosol)
   Genes: ehr:EHR_12390 or ehr:EHR_08390

7. 3-PGK, EC 2.7.2.3
   ATP + 3-Phosphoglycerate ⇌ ADP + 1,3-Bisphospho-D-glycerate  (cytosol)
   Genes: dsd:GD606_04755 or ehr:EHR_08395

8. 2-Phospho-D-glycerate 2,3-phosphomutase, EC 5.4.2.1, 5.4.2.11, 5.4.2.12
   3-Phosphoglycerate ⇌ 2-Phospho-D-glycerate  (cytosol)
   Genes: ehr:EHR_04655 or ehr:EHR_10995

9. 14-3-2-protein, EC 4.2.1.11
   2-Phospho-D-glycerate ⇌ H2O + Phosphoenolpyruvate  (cytosol)
   Genes: ehr:EHR_08405

10. ATP:pyruvate 2-O-phosphotransferase, EC 2.7.1.40
   ADP + Phosphoenolpyruvate + H+ ⇌ ATP + Pyruvate  (cytosol)
   Genes: edu:LIU_05950

11. pyruvate synthase, EC 1.2.7.-, 1.2.7.1
   2 Oxidizedferredoxin + CoA + Pyruvate ⇌ 2 Reducedferredoxin + CO2 + Acetyl-CoA + H+  (cytosol)
   Genes: ehr:EHR_10650

12. DIHYDLIPACETRANS-RXN, EC 2.3.1.12
   Dihydrolipoamide + Acetyl-CoA ⇌ CoA + S-Acetyldihydrolipoamide  (cytosol)
   Genes: ehr:EHR_12855

13. 2-(alpha-Hydroxyethyl)thiamine diphosphate:lipoamide, EC 1.2.4.1
   Lipoamide + 2-Hydroxyethyl-ThPP ⇌ TPP + S-Acetyldihydrolipoamide  (cytosol)
   Genes: ehr:EHR_12865 or ehr:EHR_12860

14. pyruvate dehydrogenase E1 component alpha subunit, EC 1.2.4.1, 2.2.1.6, 4.1.1.1
   Pyruvate + TPP + H+ → CO2 + 2-Hydroxyethyl-ThPP  (cytosol)
   Genes: edu:LIU_10200 or ehr:EHR_12865 or ehr:EHR_12860

15. (S)-Lactate:NAD+ oxidoreductase, EC 1.1.1.27
   L-Lactate + NAD ⇌ NADH + Pyruvate + H+  (cytosol)
   Genes: ehr:EHR_11930 or edu:LIU_02295

16. Salicin 6-phosphate glucohydrolase, EC 3.2.1.86
   Salicin-6P + H2O ⇌ Saligenin + beta-D-Glucose 6-phosphate  (cytosol)
   Genes: ehr:EHR_05320 or ehr:EHR_08790 or ehr:EHR_13245 or ehr:EHR_06485 or ehr:EHR_01575 or ehr:EHR_07210 or sof:NCTC11214_02786 or efm:M7W_1567 or ehr:EHR_10955 or ehr:EHR_08795 or ehr:EHR_01505

17. Glucokinase, EC 2.7.1.1, 2.7.1.2
   beta-D-Glucose + ATP ⇌ beta-D-Glucose 6-phosphate + ADP + H+  (cytosol)
   Genes: myl:C3E77_01360 or ljo:LJ_0195 or ehr:EHR_10100 or phs:C2L64_03465 or rgu:A4W93_04245

18. Arbutin 6-phosphate glucohydrolase, EC 3.2.1.86
   Arbutin-6P + H2O ⇌ Quinol + beta-D-Glucose 6-phosphate  (cytosol)
   Genes: ehr:EHR_05320 or ehr:EHR_08790 or ehr:EHR_13245 or ehr:EHR_06485 or ehr:EHR_01575 or ehr:EHR_07210 or sof:NCTC11214_02786 or efm:M7W_1567 or ehr:EHR_10955 or ehr:EHR_08795 or ehr:EHR_01505

19. Glucose-6-Phosphate Isomerase, EC 5.1.3.15, 5.3.1.9
   D-glucose-6-phosphate ⇌ beta-D-Glucose 6-phosphate  (cytosol)
   Genes: eri:EEI45_01100 or ehr:EHR_09755

20. Glucose-6-Phosphate Isomerase, EC 5.3.1.9
   beta-D-Glucose 6-phosphate ⇌ D-fructose-6-phosphate  (cytosol)
   Genes: eri:EEI45_01100 or ehr:EHR_09755

21. Aldose 1-epimerase, EC 5.1.3.3
   D-Glucose ⇌ beta-D-Glucose  (cytosol)
   Genes: synp:Syn7502_02178 or ehr:EHR_06850 or ehr:EHR_03440

22. ALCOHOL-DEHYDROG-RXN, EC 1.1.1.1, 1.1.1.71
   Ethanol + NAD ⇌ NADH + H+ + Acetaldehyde  (cytosol)
   Genes: efc:EFAU004_00331 or reh:H16_B1699 or lros:LROSL1_0248 or ehr:EHR_03695

23. Acetyl-Coa Synthetase, EC 6.2.1.1
   ATP + CoA + Acetate → PPi + AMP + Acetyl-CoA + H+  (cytosol)
   Genes: llm:llmg_0627

24. Phosphoglucomutase, EC 5.4.2.2, 5.4.2.5
   Glucose-1-phosphate ⇌ D-glucose-6-phosphate  (cytosol)
   Genes: salx:SALLE_v1c03860 or ehr:EHR_08815

25. Enzyme N6-(Dihydrolipoyl)Lysine:Nad+ Oxidoreductase; Dihydrolipoyl Dehydrogenase, EC 1.8.1.4
   Dihydrolipoamide-E + NAD ⇌ Enzyme N6-(lipoyl)lysine + NADH + H+  (cytosol)
   Genes: ehr:EHR_12850